Path2Models BMID000000141924: Porphyrin and chlorophyll metabolism
Organism: Salmonella paratyphi C (strain RKS4594)
52 reactions and 61 genes.
The model assigns no subsystems; reactions are grouped by the KEGG pathway of their KEGG reaction, so a group may be only a fragment of its pathway. Arrows are two-way because the pipeline did not curate directions.

- H2O + heme b + Farnesyl diphosphate <=> diphosphate(3-) + ferroheme o in the intracellular. protoheme IX farnesyltransferase (EC 2.5.1.-), encoded by SPC_0452 or MetaCyc_GH9O_3135_MONOMER.
- ATP + L-glutamate + tRNA(Glu) <=> diphosphate(3-) + AMP + L-glutamyl-tRNA(Glu) in the intracellular. L-glutamate:tRNA(Glu) ligase (AMP-forming) (EC 6.1.1.17, 6.1.1.24), encoded by SPC_1242 or MetaCyc_GH9O_541_MONOMER.
- H(+) + NADPH + L-glutamyl-tRNA(Glu) <=> (S)-4-amino-5-oxopentanoic acid zwitterion + NADP(+) + tRNA(Glu) in the intracellular. L-glutamate-semialdehyde: NADP+ oxidoreductase(L-glutamyl-tRNA(Glu)-forming) (EC 1.2.1.70), encoded by MetaCyc_GH9O_1450_MONOMER.
- 5-aminolevulinate <=> (S)-4-amino-5-oxopentanoic acid zwitterion in the intracellular. (S)-4-Amino-5-oxopentanoate 4,5-aminomutase (EC 5.4.3.8), encoded by SPC_0218 or MetaCyc_GH9O_258_MONOMER.
- H(+) + cobalt-precorrin-6A + NADPH <=> NADP(+) + cobalt-dihydro-precorrin 6 in the intracellular. R05812 (EC 1.3.1.54), encoded by SPC_1689.
- CO(2) + S-adenosyl-L-homocysteine + cobalt-precorrin-7 <=> S-adenosyl-L-methionine + cobalt-dihydro-precorrin 6 in the intracellular. R07774 (EC 2.1.1.-), encoded by SPC_1684.
- 2 CO(2) + 2 5'-deoxyadenosine + protoporphyrinogen(2-) + 2 L-methionine zwitterion <=> 2 S-adenosyl-L-methionine + coproporphyrinogen III(4-) in the intracellular. coproporphyrinogen-III:S-adenosyl-L-methionine oxidoreductase(decarboxylating) (EC 1.3.99.22), encoded by SPC_3169 or SPC_4107 or SPC_4115 or SPC_1207 or MetaCyc_GH9O_501_MONOMER or MetaCyc_GH9O_3859_MONOMER or MetaCyc_GH9O_4956_MONOMER.
- H(+) + 2 S-adenosyl-L-homocysteine + dihydrosirohydrochlorin <=> 2 S-adenosyl-L-methionine + uroporphyrinogen III(8-) in the intracellular. S-adenosyl-L-methionine:uroporphyrin-III C-methyltransferase (EC 2.1.1.107), encoded by SPC_3547 or SPC_4046.
- H(+) + S-adenosyl-L-homocysteine + cobalt-factor III <=> S-adenosyl-L-methionine + cobalt-sirohydrochlorin in the intracellular. S-adenosyl-L-methionine:cobalt-factor-II C20-methyltransferase (EC 2.1.1.151), encoded by SPC_1691.
- S-adenosyl-L-homocysteine + cobalt-precorrin 4 <=> S-adenosyl-L-methionine + cobalt-precorrin 3 in the intracellular. R05809 (EC 2.1.1.131), encoded by SPC_1688.
- H(+) + S-adenosyl-L-homocysteine + cobalt-precorrin 5 <=> S-adenosyl-L-methionine + cobalt-precorrin 4 in the intracellular. cobalt-precorrin-4 methyltransferase (EC 2.1.1.133), encoded by SPC_1686.
- H(+) + S-adenosyl-L-homocysteine + cobalt-precorrin-8X <=> S-adenosyl-L-methionine + cobalt-precorrin-7 in the intracellular. S-adenosyl-L-methionine:precorrin-7 C15-methyltransferase (C-12-decarboxylating) (EC 2.1.1.196), encoded by SPC_1685.
- H(+) + precorrin-3A(7-) + S-adenosyl-L-homocysteine <=> S-adenosyl-L-methionine + dihydrosirohydrochlorin in the intracellular. S-adenosyl-L-methionine:precorrin-4 C20-methyltransferase (EC 2.1.1.130), encoded by SPC_1691.
- 2 H(+) + precorrin-4(8-) + S-adenosyl-L-homocysteine <=> precorrin-3B(7-) + S-adenosyl-L-methionine in the intracellular. S-adenosyl-L-methionine:precorrin-3B C17-methyltransferase (EC 2.1.1.131), encoded by SPC_1688.
- H(+) + precorrin-5(8-) + S-adenosyl-L-homocysteine <=> precorrin-4(8-) + S-adenosyl-L-methionine in the intracellular. S-adenosyl-L-methionine:precorrin-4 C11 methyltransferase (EC 2.1.1.133), encoded by SPC_1686 or MetaCyc_GH9O_1074_MONOMER.
- 2 H(+) + S-adenosyl-L-homocysteine + cobalt-precorrin-6A <=> S-adenosyl-L-methionine + Cobalt-precorrin 5B in the intracellular. S-adenosyl-L-methionine:cobalt-precorrin-5B (C1)-methyltransferase (EC 2.1.1.195), encoded by SPC_1683.
- H(+) + acetaldehyde + Cobalt-precorrin 5B <=> 2 H(+) + H2O + cobalt-precorrin 5 in the intracellular. cobalt-precorrin 5A acylhydrolase (EC 3.7.1.12), encoded by SPC_1687.
- H(+) + NADH(2-) + sirohydrochlorin <=> NAD(+) + dihydrosirohydrochlorin in the intracellular. S-Adenosyl-L-methionine:uroporphyrin-III C-methyltransferase (EC 1.3.1.76, 2.1.1.107), encoded by SPC_3547.
- H(+) + 2 H2O + NAD(+) + 2 cob(II)alamin <=> 2 H(+) + NADH(2-) + 2 hydroxocobalamin in the intracellular. NADH:cob(III)alamine oxidoreductase (EC 1.16.1.3), encoded by SPC_4087.
- H(+) + cobalt-sirohydrochlorin <=> Co(2+) + sirohydrochlorin in the intracellular. sirohydrochlorin cobalt-lyase (EC 4.99.1.3), encoded by SPC_1690.
- H2O + ATP + Co(2+) + hydrogenobyrinate a,c-diamide <=> 3 H(+) + ADP + phosphate + cob(II)yrinic acid a,c diamide(4-) in the intracellular. hydrogenobyrinic-acid-a,c-diamide:cobalt cobalt-ligase (ADP-forming) (EC 6.6.1.2), no gene assigned.
- 2 H(+) + 2 ADP + 2 L-glutamate + 2 phosphate + cob(II)yrinic acid a,c diamide(4-) <=> cob(II)yrinate(6-) + 2 H2O + 2 ATP + 2 L-glutamine zwitterion in the intracellular. cobyrinate:L-glutamine amido-ligase (ADP-forming) (EC 6.3.5.11), encoded by SPC_1680.
- cob(II)yrinate(6-) <=> cobalt-precorrin-8X in the intracellular. R05814 (EC 5.4.1.2), encoded by SPC_1682.
- 2 H2O + 2 ATP + 2 L-glutamine zwitterion + hydrogenobyrinate <=> 2 H(+) + 2 ADP + 2 L-glutamate + 2 phosphate + hydrogenobyrinate a,c-diamide in the intracellular. R05224 (EC 6.3.5.9), encoded by SPC_1680 or MetaCyc_GH9O_1068_MONOMER.
- 4 H(+) + 4 ADP + adenosylcobyrate + 4 L-glutamate + 4 phosphate <=> adenosylcob(III)yrinate a,c-diamide + 4 H2O + 4 ATP + 4 L-glutamine zwitterion in the intracellular. R05225 (EC 6.3.5.10), encoded by SPC_1696 or MetaCyc_GH9O_1084_MONOMER.
- H(+) + ATP + Cob(I)yrinate a,c diamide <=> adenosylcob(III)yrinate a,c-diamide + triphosphate(4-) in the intracellular. ATP:cob(I)yrinic acid-a,c-diamide Cobeta-adenosyltransferase (EC 2.5.1.17), encoded by SPC_2011.
- H(+) + cob(I)inamide + ATP <=> triphosphate(4-) + adenosylcobinamide in the intracellular. ATP:cobinamide Cobeta-adenosyltransferase (EC 2.5.1.17), encoded by SPC_2011 or MetaCyc_GH9O_1523_MONOMER.
- H(+) + ADP + adenosylcobinamide phosphate(1-) <=> ATP + adenosylcobinamide in the intracellular. R05221 (EC 2.7.1.156), encoded by SPC_1697 or MetaCyc_GH9O_1085_MONOMER.
- H(+) + GTP + adenosylcobinamide <=> H(+) + GDP(2-) + adenosylcobinamide phosphate(1-) in the intracellular. R06558 (EC 2.7.1.156), encoded by SPC_1697.
- H(+) + GTP + adenosylcobinamide phosphate(1-) <=> diphosphate(3-) + adenosylcobinamide-GDP in the intracellular. R05222 (EC 2.7.7.62), encoded by SPC_1697 or MetaCyc_GH9O_1085_MONOMER.
- H(+) + GMP(3-) + adenosylcobalamin <=> adenosylcobinamide-GDP + alpha-ribazole in the intracellular. R05223 (EC 2.7.8.26), encoded by SPC_1698 or MetaCyc_GH9O_1086_MONOMER.
- alpha-ribazole + phosphate <=> alpha-ribazole 5'-phosphate(2-) + H2O in the intracellular. R04594 (EC 3.1.3.73), encoded by SPC_0659 or MetaCyc_GH9O_2900_MONOMER.
- H(+) + alpha-ribazole 5'-phosphate(2-) + nicotinate <=> 5,6-dimethylbenzimidazole + nicotinate beta-D-ribonucleotide in the intracellular. Nicotinate-nucleotide:dimethylbenzimidazole phospho-D-ribosyltransferase (EC 2.4.2.21), encoded by SPC_1699 or MetaCyc_GH9O_1087_MONOMER.
- H(+) + ADP + adenosylcobinamide phosphate(1-) + phosphate <=> (R)-1-ammoniopropan-2-yl phosphate(1-) + ATP + adenosylcobyrate in the intracellular. adenosylcobyric acid:(R)-1-aminopropan-2-yl phosphate ligase (EC 6.3.1.10), encoded by SPC_1681 or MetaCyc_GH9O_1069_MONOMER.
- H(+) + adenosylcobinamide + ADP + phosphate <=> (2R)-2-hydroxypropylammonium + ATP + adenosylcobyrate in the intracellular. adenosylcobyric acid:(R)-1-aminopropan-2-ol ligase (ADP-forming) (EC 6.3.1.10), encoded by SPC_1681.
- H2O + adenosylcobinamide <=> (2R)-2-hydroxypropylammonium + adenosylcobyrate in the intracellular. adenosylcobinamide amidohydrolase (EC 3.5.1.90), encoded by SPC_1681.
- H(+) + O-phosphonato-L-threonine(2-) <=> CO(2) + (R)-1-ammoniopropan-2-yl phosphate(1-) in the intracellular. L-threonine-O-3-phosphate carboxy-lyase (EC 4.1.1.81), encoded by SPC_0660 or MetaCyc_GH9O_2899_MONOMER.
- 2 H(+) + dioxygen + coproporphyrinogen III(4-) <=> 2 CO(2) + 2 H2O + protoporphyrinogen(2-) in the intracellular. Coproporphyrinogen:oxygen oxidoreductase(decarboxylating) (EC 1.3.3.3), encoded by SPC_1207 or SPC_3169 or SPC_4107 or SPC_4115 or MetaCyc_GH9O_501_MONOMER or MetaCyc_GH9O_3859_MONOMER or MetaCyc_GH9O_4956_MONOMER.
- 4 H(+) + uroporphyrinogen III(8-) <=> 4 CO(2) + coproporphyrinogen III(4-) in the intracellular. Uroporphyrinogen-III carboxy-lyase (EC 4.1.1.37), encoded by SPC_3998 or MetaCyc_GH9O_5146_MONOMER.
- 4 H(+) + uroporphyrinogen I <=> 4 CO(2) + coproporphyrinogen I in the intracellular. Uroporphyrinogen I carboxy-lyase (EC 4.1.1.37), encoded by SPC_3998 or MetaCyc_GH9O_5146_MONOMER.
- Protoporphyrin + 3 Menaquinol <=> protoporphyrinogen(2-) + 3 Menaquinone in the intracellular. protoporphyrinogen IX:menaquinone oxidoreductase (EC 1.3.5.3), encoded by SPC_4094.
- 3 hydrogen peroxide + Protoporphyrin <=> protoporphyrinogen(2-) + 3 dioxygen in the intracellular. protoporphyrinogen-IX:oxygen oxidoreductase (EC 1.3.3.4), encoded by SPC_4094 or MetaCyc_GH9O_4933_MONOMER.
- 4 H(+) + 4 Fe(2+) + dioxygen <=> 4 Fe(3+) + 2 H2O in the intracellular. Fe(II):oxygen oxidoreductase (EC 1.16.3.1), encoded by SPC_1777.
- H(+) + ATP + cob(I)alamin <=> triphosphate(4-) + adenosylcobalamin in the intracellular. ATP:cob(I)alamin Co-beta-adenosyltransferase (EC 2.5.1.17), encoded by SPC_1193 or MetaCyc_GH9O_1523_MONOMER.
- H(+) + 2 H(+) + siroheme <=> Fe(2+) + sirohydrochlorin in the intracellular. S-Adenosyl-L-methionine:uroporphyrin-III C-methyltransferase (EC 4.99.1.4), encoded by SPC_3547 or MetaCyc_GH9O_4317_MONOMER.
- 2 H(+) + heme b <=> Fe(2+) + Protoporphyrin in the intracellular. protoheme ferro-lyase (protoporphyrin-forming) (EC 4.99.1.1), encoded by SPC_0504 or MetaCyc_GH9O_3072_MONOMER.
- H2O + uroporphyrinogen III(8-) <=> preuroporphyrinogen(8-) in the intracellular. Hydroxymethylbilane hydro-lyase(cyclizing) (EC 4.2.1.75), encoded by SPC_4047.
- H2O + 4 porphobilinogen(1-) <=> 4 NH4(+) + preuroporphyrinogen(8-) in the intracellular. porphobilinogen:(4-[2-carboxyethyl]-3-[carboxymethyl]pyrrol-2-yl)methyltransferase (hydrolysing) (EC 2.5.1.61, 4.2.1.24, 4.3.1.8), encoded by SPC_4048.
- H(+) + H(+) + precorrin-6A + NADPH <=> NADP(+) + precorrin-6B in the intracellular. precorrin-6Y:NADP+ oxidoreductase (EC 1.3.1.54), encoded by SPC_1689.
- H(+) + 2 H2O + porphobilinogen(1-) <=> 2 5-aminolevulinate in the intracellular. 5-aminolevulinate hydro-lyase (adding 5-aminolevulinate and cyclizing; porphobilinogen-forming) (EC 4.2.1.24), encoded by SPC_0382 or MetaCyc_GH9O_3217_MONOMER.
- H(+) + precorrin-8X(7-) <=> hydrogenobyrinate in the intracellular. Precorrin 8X 11,12-methylmutase (EC 5.4.1.2), encoded by SPC_1682 or MetaCyc_GH9O_1070_MONOMER.
- H(+) + O-phosphonato-L-threonine(2-) + ADP <=> L-threonine zwitterion + ATP in the intracellular. ATP:L-threonine O-phosphotransferase (EC 2.7.1.177), encoded by SPC_1656.